Path2Models BMID000000142371: Glucosinolate biosynthesis
Organism: Pseudomonas stutzeri DSM 10701
3 reactions and 3 genes.
The model assigns no subsystems; reactions are grouped by the KEGG pathway of their KEGG reaction, so a group may be only a fragment of its pathway. Arrows are two-way because the pipeline did not curate directions.

1. L-Valine:2-oxoglutarate aminotransferase, EC 2.6.1.42, 2.6.1.6
   3-methyl-2-oxobutanoate + L-glutamate <=> L-valine zwitterion + 2-oxoglutarate  (intracellular)
   Genes: PSJM300_02135 or PSJM300_06085 or PSJM300_16285
   KEGG R01214

2. L-Isoleucine:2-oxoglutarate aminotransferase, EC 2.6.1.42, 2.6.1.67
   2-oxoglutarate + L-isoleucine zwitterion <=> (S)-3-methyl-2-oxovalerate + L-glutamate  (intracellular)
   Genes: PSJM300_02135 or PSJM300_16285
   KEGG R02199

3. L-Leucine:2-oxoglutarate aminotransferase, EC 2.6.1.42, 2.6.1.6, 2.6.1.67
   4-methyl-2-oxopentanoate + L-glutamate <=> L-leucine zwitterion + 2-oxoglutarate  (intracellular)
   Genes: PSJM300_02135 or PSJM300_16285
   KEGG R01090

Genes: PSJM300_02135, PSJM300_06085, PSJM300_16285